One subsystem of KBase model GCF_000023585.1, a genome-scale metabolic model of Paenibacillus sp. JDR-2: 4 reactions and 6 genes.
The model file names no subsystems; reactions are grouped by the subsystem or pathway that their identifiers have in BiGG, VMH, KEGG or MetaCyc, so a group may be only a fragment of its pathway.

reaction | equation | compartment | EC | gene rule | PMID
2-phenylacetamide amidohydrolase | H2O + H+ + 2-Phenylacetamide <-> NH3 + PACT | cytosol | 3.5.1.4 | PJDR2_RS12560 | -
(S)-3-hydroxyacyl-CoA:NAD+ oxidoreductase | NAD + 4 H+ + (3S)-3-Hydroxyadipyl-CoA <-> NADH + 3-Oxoadipyl-CoA | cytosol | 1.1.1.157, 1.1.1.35 | PJDR2_RS02605 and PJDR2_RS12480 | -
4-hydroxy-2-oxopentanoate pyruvate-lyase (acetaldehyde-forming) | Pyruvate + Acetaldehyde <-> 4-Hydroxy-2-oxovalerate | cytosol | 4.1.3.39 | PJDR2_RS07135 | -
L-Phenylalanine:2-oxoglutarate aminotransferase | 2-Oxoglutarate + L-Phenylalanine <-> L-Glutamate + Phenylpyruvate | cytosol | 2.6.1.1, 2.6.1.5, 2.6.1.57 | PJDR2_RS29510 and PJDR2_RS12315 | -

Subsystem: Phenylalanine metabolism